Cardiolipin Biosynthesis CL(16:1(9Z)/16:0/22:5(4Z,7Z,10Z,13Z,16Z)/22:5(4Z,7Z,10Z,13Z,16Z)) (SMP0077714, PW078730)

Organism: Bos taurus
Category: Metabolite Pathway / Metabolic
Propagated by homology from SMP0027516

Summary:
Cardiolipin (CL) is an important component of the inner mitochondrial membrane where it constitutes about 20% of the total lipid composition. It is essential for the optimal function of numerous enzymes that are involved in mitochondrial energy metabolism. (Wikipedia) Cardiolipin biosynthesis occurs mainly in the mitochondria, but there also exists an alternative synthesis route for CDP-diacylglycerol that takes place in the endoplasmic reticulum. This second route may supplement this pathway. All membrane-localized enzymes are coloured dark green in the image. First, dihydroxyacetone phosphate (or glycerone phosphate) from glycolysis is used by the cytosolic enzyme glycerol-3-phosphate dehydrogenase [NAD(+)] to synthesize sn-glycerol 3-phosphate. Second, the mitochondrial outer membrane enzyme glycerol-3-phosphate acyltransferase esterifies an acyl-group to the sn-1 position of sn-glycerol 3-phosphate to form 1-acyl-sn-glycerol 3-phosphate (lysophosphatidic acid or LPA). Third, the enzyme 1-acyl-sn-glycerol-3-phosphate acyltransferase converts LPA into phosphatidic acid (PA or 1,2-diacyl-sn-glycerol 3-phosphate) by esterifying an acyl-group to the sn-2 position of the glycerol backbone. PA is then transferred to the inner mitochondrial membrane to continue cardiolipin synthesis. Fourth, magnesium-dependent phosphatidate cytidylyltransferase catalyzes the conversion of PA into CDP-diacylglycerol. Fifth, CDP-diacylglycerol--glycerol-3-phosphate 3-phosphatidyltransferase synthesizes phosphatidylglycerophosphate (PGP). Sixth, phosphatidylglycerophosphatase and protein-tyrosine phosphatase dephosphorylates PGP to form phosphatidylglycerol (PG). Last, cardiolipin synthase catalyzes the synthesis of cardiolipin by transferring a phosphatidyl group from a second CDP-diacylglycerol to PG. It requires a divalent metal cation cofactor.

Proteins:
Glycerol-3-phosphate dehydrogenase [NAD(+)], cytoplasmic (GPD1, Q5EA88); Phosphatidate cytidylyltransferase 2 (CDS2, A0JNC1); Dihydroxyacetone phosphate acyltransferase (GNPAT, A4IF87); CDP-diacylglycerol--glycerol-3-phosphate 3-phosphatidyltransferase, mitochondrial (PGS1, Q2KJ28); CRLS1 protein (CRLS1, A5PJS7); Protein tyrosine phosphatase, mitochondrial 1 (PTPMT1, Q2NKZ7); 1-acyl-sn-glycerol-3-phosphate acyltransferase delta (AGPAT4, Q5E9R2)

Metabolites:
CDP-DG(16:1(9Z)/16:0); CDP-DG(22:5(4Z,7Z,10Z,13Z,16Z)/22:5(4Z,7Z,10Z,13Z,16Z)); CL(16:1(9Z)/16:0/22:5(4Z,7Z,10Z,13Z,16Z)/22:5(4Z,7Z,10Z,13Z,16Z)); Coenzyme A; Cytidine monophosphate; Cytidine triphosphate; Dihydroxyacetone phosphate; Glycerol 3-phosphate; Hydrogen Ion; LPA(16:1(9Z)/0:0); NAD; NADH; PA(16:1(9Z)/16:0); PG(16:1(9Z)/16:0); PGP(16:1(9Z)/16:0); Palmitoleyl-CoA; Palmityl-CoA; Phosphate; Pyrophosphate; Water

Reactions:
1. NADH + Dihydroxyacetone phosphate + Hydrogen Ion => NAD + Glycerol 3-phosphate; catalysed by Glycerol-3-phosphate dehydrogenase [NAD(+)], cytoplasmic (GPD1)
2. Palmitoleyl-CoA + Glycerol 3-phosphate => Coenzyme A + LPA(16:1(9Z)/0:0); catalysed by Dihydroxyacetone phosphate acyltransferase (GNPAT)
3. LPA(16:1(9Z)/0:0) + Palmityl-CoA => Coenzyme A + PA(16:1(9Z)/16:0); catalysed by 1-acyl-sn-glycerol-3-phosphate acyltransferase delta (AGPAT4)
4. Transport: PA(16:1(9Z)/16:0) [Mitochondrial Outer Membrane] => PA(16:1(9Z)/16:0) [Mitochondrial Inner Membrane]
5. Cytidine triphosphate + PA(16:1(9Z)/16:0) => CDP-DG(16:1(9Z)/16:0) + Pyrophosphate; catalysed by Phosphatidate cytidylyltransferase 2 (CDS2); EC 2.7.7.41
6. CDP-DG(16:1(9Z)/16:0) + Glycerol 3-phosphate => Cytidine monophosphate + PGP(16:1(9Z)/16:0); catalysed by CDP-diacylglycerol--glycerol-3-phosphate 3-phosphatidyltransferase, mitochondrial (PGS1); EC 2.7.8.5
7. PGP(16:1(9Z)/16:0) + Water => PG(16:1(9Z)/16:0) + Phosphate; catalysed by Protein tyrosine phosphatase, mitochondrial 1 (PTPMT1)
8. PG(16:1(9Z)/16:0) + CDP-DG(22:5(4Z,7Z,10Z,13Z,16Z)/22:5(4Z,7Z,10Z,13Z,16Z)) => Cytidine monophosphate + CL(16:1(9Z)/16:0/22:5(4Z,7Z,10Z,13Z,16Z)/22:5(4Z,7Z,10Z,13Z,16Z)); catalysed by CRLS1 protein (CRLS1)

Linked pathways:
Glycolysis via Dihydroxyacetone phosphate

References:
PMID 22409430, PMID 16305752, PMID 19393038